Alanine, aspartate and glutamate metabolism - Bifidobacterium dentium JCM 1195 = DSM 20436
KEGG pathway bdn00250
Organism: Bifidobacterium dentium JCM 1195 = DSM 20436 (Prokaryotes > Bacteria > Actinomycetota > Bifidobacterium)
The steps and any description are KEGG's general ones. This genome's genes are matched to them by orthology.
Class: Metabolism > Amino acid metabolism

GABA (gamma-Aminobutyrate) shunt (module M00027, complete in this genome):
1) L-Glutamate => 4-Aminobutanoate. L-Glutamate <=> 4-Aminobutanoate + CO2 (R00261, EC 4.1.1.15). Catalysed by glutamate decarboxylase: BBDE_1657.
2) 4-Aminobutanoate <=> Succinate semialdehyde. 4-Aminobutanoate + 2-Oxoglutarate <=> Succinate semialdehyde + L-Glutamate (R01648, EC 2.6.1.19). Catalysed by 4-aminobutyrate aminotransferase / (S)-3-amino-2-methylpropionate transaminase / 5-aminovalerate transaminase: BBDE_2012.
3) Succinate semialdehyde => Succinate. Succinate semialdehyde + NAD+ + H2O <=> Succinate + NADH + H+ (R00713, EC 1.2.1.16). Catalysed by succinate-semialdehyde dehydrogenase / glutarate-semialdehyde dehydrogenase: BBDE_2003. Alternatively: Succinate semialdehyde + NADP+ + H2O <=> Succinate + NADPH + H+ (R00714, EC 1.2.1.16, 1.2.1.79). Catalysed by succinate-semialdehyde dehydrogenase / glutarate-semialdehyde dehydrogenase: BBDE_2003.

Further reactions:
- L-Glutamate <=> Ammonia + 2-Oxoglutarate. L-Glutamate + NADP+ + H2O <=> 2-Oxoglutarate + Ammonia + NADPH + H+ (R00248, EC 1.4.1.13, 1.4.1.4). Catalysed by glutamate dehydrogenase (NADP+): BBDE_0008; glutamate synthase (NADPH) large chain: BBDE_1032; glutamate synthase (NADPH) small chain: BBDE_1033.
- L-Glutamine + 2-Oxoglutarate => L-Glutamate. 2 L-Glutamate + NADP+ <=> L-Glutamine + 2-Oxoglutarate + NADPH + H+ (R00114, EC 1.4.1.13). Catalysed by glutamate synthase (NADPH) large chain: BBDE_1032; glutamate synthase (NADPH) small chain: BBDE_1033.
- L-Glutamate => L-Glutamine. ATP + L-Glutamate + Ammonia <=> ADP + Orthophosphate + L-Glutamine (R00253, EC 6.3.1.2). Catalysed by glutamine synthetase: BBDE_1249, BBDE_1485.
- L-Glutamine => Ammonia + L-Glutamate. L-Glutamine + H2O <=> L-Glutamate + Ammonia (R00256, EC 6.3.5.5). Catalysed by carbamoyl-phosphate synthase large subunit: BBDE_0707; carbamoyl-phosphate synthase small subunit: BBDE_0706.
- L-Glutamine => Carbamoyl phosphate. 2 ATP + L-Glutamine + HCO3- + H2O <=> 2 ADP + Orthophosphate + L-Glutamate + Carbamoyl phosphate (R00575, EC 6.3.5.5). Catalysed by carbamoyl-phosphate synthase large subunit: BBDE_0707; carbamoyl-phosphate synthase small subunit: BBDE_0706.
- L-Glutamine => D-Glucosamine 6-phosphate. L-Glutamine + D-Fructose 6-phosphate <=> L-Glutamate + D-Glucosamine 6-phosphate (R00768, EC 2.6.1.16). Catalysed by glutamine---fructose-6-phosphate transaminase (isomerizing): BBDE_0622.
- L-Glutamine => 5-Phosphoribosylamine. 5-Phosphoribosylamine + Diphosphate + L-Glutamate <=> L-Glutamine + 5-Phospho-alpha-D-ribose 1-diphosphate + H2O (R01072, EC 2.4.2.14). Catalysed by amidophosphoribosyltransferase: BBDE_0690.
- L-Alanine <=> Pyruvate. L-Alanine + 2-Oxoglutarate <=> Pyruvate + L-Glutamate (R00258, EC 2.6.1.2). Catalysed by alanine-synthesizing transaminase: BBDE_1092.
- L-Aspartate <=> Oxaloacetate. L-Aspartate + 2-Oxoglutarate <=> Oxaloacetate + L-Glutamate (R00355, EC 2.6.1.1). Catalysed by aspartate aminotransferase: BBDE_0333; aspartate aminotransferase: BBDE_0281.
- L-Asparagine => L-Aspartate. L-Asparagine + H2O <=> L-Aspartate + Ammonia (R00485, EC 3.5.1.1). Catalysed by L-asparaginase: BBDE_0054.
- L-Aspartate => Fumarate. L-Aspartate <=> Fumarate + Ammonia (R00490, EC 4.3.1.1). Catalysed by aspartate ammonia-lyase: BBDE_0295.
- L-Aspartate <=> D-Aspartate (R00491, EC 5.1.1.13). Catalysed by aspartate racemase: BBDE_1448.
- L-Aspartate <=> L-Asparagine. ATP + L-Aspartate + L-Glutamine + H2O <=> AMP + Diphosphate + L-Asparagine + L-Glutamate (R00578, EC 6.3.5.4). Catalysed by asparagine synthase (glutamine-hydrolysing): BBDE_1437.
- L-Aspartate => N6-(1,2-Dicarboxyethyl)-AMP. GTP + IMP + L-Aspartate <=> GDP + Orthophosphate + N6-(1,2-Dicarboxyethyl)-AMP (R01135, EC 6.3.4.4). Catalysed by adenylosuccinate synthase: BBDE_0082.
- N6-(1,2-Dicarboxyethyl)-AMP => Fumarate. N6-(1,2-Dicarboxyethyl)-AMP <=> Fumarate + AMP (R01083, EC 4.3.2.2). Catalysed by adenylosuccinate lyase: BBDE_0728.
- L-Aspartate => N-Carbamoyl-L-aspartate. Carbamoyl phosphate + L-Aspartate <=> Orthophosphate + N-Carbamoyl-L-aspartate (R01397, EC 2.1.3.2). Catalysed by aspartate carbamoyltransferase catalytic subunit: BBDE_1044; aspartate carbamoyltransferase regulatory subunit: BBDE_1045.
- L-Aspartate => N-(L-Arginino)succinate. ATP + L-Citrulline + L-Aspartate <=> AMP + Diphosphate + N-(L-Arginino)succinate (R01954, EC 6.3.4.5). Catalysed by argininosuccinate synthase: BBDE_1231.
- N-(L-Arginino)succinate => Fumarate. N-(L-Arginino)succinate <=> Fumarate + L-Arginine (R01086, EC 4.3.2.1). Catalysed by argininosuccinate lyase: BBDE_1230.

Compounds on the reference map, across all species:
Ammonia; Pyruvate; L-Glutamate; 2-Oxoglutarate; Oxaloacetate; L-Alanine; Succinate; L-Aspartate; L-Glutamine; Fumarate; L-Asparagine; Citrate; Carbamoyl phosphate; Succinate semialdehyde; 4-Aminobutanoate; D-Glucosamine 6-phosphate; D-Aspartate; N-Carbamoyl-L-aspartate; 2-Oxoglutaramate; N-Acetyl-L-aspartate; 2-Oxosuccinamate; 5-Phosphoribosylamine; N-(L-Arginino)succinate; N6-(1,2-Dicarboxyethyl)-AMP; (S)-1-Pyrroline-5-carboxylate; N-Acetylaspartylglutamate; beta-Citryl-L-glutamate; N-Acetylaspartylglutamylglutamate

Modules complete in this genome:
- GABA (gamma-Aminobutyrate) shunt (M00027)

Related pathways:
- Glycolysis / Gluconeogenesis; Citrate cycle (TCA cycle); Arginine biosynthesis; Purine metabolism; Pyrimidine metabolism; Glycine, serine and threonine metabolism; Monobactam biosynthesis; Lysine biosynthesis; Arginine and proline metabolism; Histidine metabolism; beta-Alanine metabolism; Cyanoamino acid metabolism; D-Amino acid metabolism; Glutathione metabolism; Amino sugar and nucleotide sugar metabolism; Pyruvate metabolism; Glyoxylate and dicarboxylate metabolism; Butanoate metabolism; C5-Branched dibasic acid metabolism; Nicotinate and nicotinamide metabolism; Pantothenate and CoA biosynthesis; Porphyrin metabolism; Nitrogen metabolism
